AGORA2 Salmonella enterica subsp enterica serovar Montevideo str 413180: Xylene degradation
Organism: Salmonella enterica subsp enterica serovar Montevideo str 413180
3 reactions and 2 genes.

- 2-Methylbenzaldehyde + Water + Nicotinamide adenine dinucleotide phosphate <=> 2-Methylbenzoic acid + 2 proton + Nicotinamide adenine dinucleotide phosphate - reduced in the cytosol. 2-Methylbenzaldehyde: NADP+ Oxidoreductase, encoded by WP_000218344.1.
- 2-Hydroxy-6-oxo-7-methylocta-2,4-dienoate + Water <=> proton + Isobutyrate, 2-Methylpropanoate + 2-Oxopent-4-enoate in the cytosol. 2-Hydroxy-6-oxo-7-methylocta-2,4-dienoate acylhydrolase, encoded by QX48_RS02450.
- Acetate + proton + 2-Oxopent-4-enoate <=> 2-Hydroxy-6-oxo-hept-2,4-dienoate + Water in the cytosol. 2-hydroxymuconic semi-aldehyde (m-xylene), encoded by QX48_RS02450.

Genes: WP_000218344.1, QX48_RS02450